Fatty acid synthesis in Enterococcus faecalis UAA769
Subsystem of AGORA2 Enterococcus faecalis UAA769, a genome-scale metabolic model of Enterococcus faecalis UAA769, version 2.01. It holds 109 reactions and 6 genes.

- 2-methylpropionyl-ACP,isobutyryl-ACP + H+ + Malonyl-[acyl-carrier protein] -> 4-methyl-3-oxo-pentanoyl-ACP + acyl carrier protein + CO2 in the cytosol. 2-methylpropionyl-ACPmalonyl-[acyl-carrier-protein] C-acyltransferase (decarboxylating) (EC 2.3.1.41), encoded by (SC7_RS03795 or SC7_RS18925) and SC7_RS18950.
- 4-methyl-3-oxo-pentanoyl-ACP + H+ + NADPH <-> 4-methyl-3-hydroxy-pentanoyl-ACP + NADP+ in the cytosol. 4-methyl-3-oxo-pentanoyl-ACPNADP+ oxidoreductase (EC 1.1.1.100), encoded by SC7_RS18930.
- 3-methylbutanoyl-ACP,isovaleryl-ACP + H+ + Malonyl-[acyl-carrier protein] -> 5-methyl-3-oxo-hexanoyl-ACP + acyl carrier protein + CO2 in the cytosol. 3-methylbutanoyl-ACPmalonyl-[acyl-carrier-protein] C-acyltransferase (decarboxylating) (EC 2.3.1.41), encoded by (SC7_RS18925 or SC7_RS03795) and SC7_RS18950.
- 5-methyl-3-oxo-hexanoyl-ACP + H+ + NADPH <-> 5-methyl-3-hydroxy-hexanoyl-ACP + NADP+ in the cytosol. 5-methyl-3-oxo-hexanoyl-ACPNADP+ oxidoreductase (EC 1.1.1.100), encoded by SC7_RS18930.
- 5-methyl-3-hydroxy-hexanoyl-ACP -> 5-methyl-trans-hex-2-enoyl-ACP + H2O in the cytosol. 5-methyl-3-hydroxy-hexanoyl-ACP hydro-lyase (EC 4.2.1.59), no gene assigned.
- 5-methyl-trans-hex-2-enoyl-ACP + H+ + NADH -> 5-methyl-hexanoyl-ACP + NAD+ in the cytosol. 5-methyl-trans-hex-2-enoyl-ACPNAD+ oxidoreductase (A-specific) (EC 1.3.1.9), encoded by SC7_RS03790.
- 5-methyl-hexanoyl-ACP + H+ + Malonyl-[acyl-carrier protein] -> 7-methyl-3-oxo-octanoyl-ACP + acyl carrier protein + CO2 in the cytosol. 5-methyl-hexanoyl-ACPmalonyl-[acyl-carrier-protein] C-acyltransferase (decarboxylating) (EC 2.3.1.41), encoded by (SC7_RS03795 or SC7_RS18925) and SC7_RS18950.
- 7-methyl-3-oxo-octanoyl-ACP + H+ + NADPH <-> 7-methyl-3-hydroxy-octanoyl-ACP + NADP+ in the cytosol. 7-methyl-3-oxo-octanoyl-ACPNADP+ oxidoreductase (EC 1.1.1.100), encoded by SC7_RS18930.
- 7-methyl-3-hydroxy-octanoyl-ACP -> 7-methyl-trans-oct-2-enoyl-ACP + H2O in the cytosol. 7-methyl-3-hydroxy-octanoyl-ACP hydro-lyase (EC 4.2.1.59), no gene assigned.
- 7-methyl-trans-oct-2-enoyl-ACP + H+ + NADH -> 7-methyl-octanoyl-ACP + NAD+ in the cytosol. 7-methyl-trans-oct-2-enoyl-ACPNAD+ oxidoreductase (A-specific) (EC 1.3.1.9), encoded by SC7_RS03790.
- 7-methyl-octanoyl-ACP + H+ + Malonyl-[acyl-carrier protein] -> 9-methyl-3-oxo-decanoyl-ACP + acyl carrier protein + CO2 in the cytosol. 7-methyl-octanoyl-ACPmalonyl-[acyl-carrier-protein] C-acyltransferase (decarboxylating) (EC 2.3.1.41), encoded by SC7_RS18950 and (SC7_RS03795 or SC7_RS18925).
- 9-methyl-3-oxo-decanoyl-ACP + H+ + NADPH <-> 9-methyl-3-hydroxy-decanoyl-ACP + NADP+ in the cytosol. 9-methyl-3-oxo-decanoyl-ACPNADP+ oxidoreductase (EC 1.1.1.100), encoded by SC7_RS18930.
- 9-methyl-3-hydroxy-decanoyl-ACP -> 9-methyl-trans-dec-2-enoyl-ACP + H2O in the cytosol. 9-methyl-3-hydroxy-decanoyl-ACP hydro-lyase (EC 4.2.1.59), no gene assigned.
- 9-methyl-trans-dec-2-enoyl-ACP + H+ + NADH -> 9-methyl-decanoyl-ACP + NAD+ in the cytosol. 9-methyl-trans-dec-2-enoyl-ACPNAD+ oxidoreductase (A-specific) (EC 1.3.1.9), encoded by SC7_RS03790.
- 9-methyl-decanoyl-ACP + H+ + Malonyl-[acyl-carrier protein] -> 11-methyl-3-oxo-dodecanoyl-ACP + acyl carrier protein + CO2 in the cytosol. 9-methyl-decanoyl-ACPmalonyl-[acyl-carrier-protein] C-acyltransferase (decarboxylating) (EC 2.3.1.41), encoded by SC7_RS18950 and (SC7_RS03795 or SC7_RS18925).
- 11-methyl-3-oxo-dodecanoyl-ACP + H+ + NADPH <-> 11-methyl-3-hydroxy-dodecanoyl-ACP + NADP+ in the cytosol. 11-methyl-3-oxo-dodecanoyl-ACPNADP+ oxidoreductase (EC 1.1.1.100), encoded by SC7_RS18930.
- 11-methyl-3-hydroxy-dodecanoyl-ACP -> 11-methyl-trans-dodec-2-enoyl-ACP + H2O in the cytosol. 11-methyl-3-hydroxy-dodecanoyl-ACP hydro-lyase (EC 4.2.1.59), no gene assigned.
- 11-methyl-trans-dodec-2-enoyl-ACP + H+ + NADH -> 11-methyl-dodecanoyl-ACP + NAD+ in the cytosol. 11-methyl-trans-dodec-2-enoyl-ACPNAD+ oxidoreductase (A-specific) (EC 1.3.1.9), encoded by SC7_RS03790.
- 11-methyl-dodecanoyl-ACP + H+ + Malonyl-[acyl-carrier protein] -> 13-methyl-3-oxo-tetra-decanoyl-ACP + acyl carrier protein + CO2 in the cytosol. 11-methyl-dodecanoyl-ACPmalonyl-[acyl-carrier-protein] C-acyltransferase (decarboxylating) (EC 2.3.1.41), encoded by SC7_RS18950 and (SC7_RS18925 or SC7_RS03795).
- 13-methyl-3-oxo-tetra-decanoyl-ACP + H+ + NADPH <-> 13-methyl-3-hydroxy-tetra-decanoyl-ACP + NADP+ in the cytosol. 13-methyl-3-oxo-tetra-decanoyl-ACPNADP+ oxidoreductase (EC 1.1.1.100), encoded by SC7_RS18930.
- 13-methyl-3-hydroxy-tetra-decanoyl-ACP -> 13-methyl-trans-tetra-dec-2-enoyl-ACP + H2O in the cytosol. 13-methyl-3-hydroxy-tetra-decanoyl-ACP hydro-lyase (EC 4.2.1.59), no gene assigned.
- 13-methyl-trans-tetra-dec-2-enoyl-ACP + H+ + NADH -> 13-methyl-tetra-decanoyl-ACP + NAD+ in the cytosol. 13-methyl-trans-tetra-dec-2-enoyl-ACPNAD+ oxidoreductase (A-specific) (EC 1.3.1.9), encoded by SC7_RS03790.
- 13-methyl-tetra-decanoyl-ACP + H+ + Malonyl-[acyl-carrier protein] -> 15-methyl-3-oxo-hexa-decanoyl-ACP + acyl carrier protein + CO2 in the cytosol. 13-methyl-tetra-decanoyl-ACPmalonyl-[acyl-carrier-protein] C-acyltransferase (decarboxylating) (EC 2.3.1.41), encoded by SC7_RS18950 and (SC7_RS03795 or SC7_RS18925).
- 15-methyl-3-oxo-hexa-decanoyl-ACP + H+ + NADPH <-> 15-methyl-3-hydroxy-hexa-decanoyl-ACP + NADP+ in the cytosol. 15-methyl-3-oxo-hexa-decanoyl-ACPNADP+ oxidoreductase (EC 1.1.1.100), encoded by SC7_RS18930.
- 15-methyl-3-hydroxy-hexa-decanoyl-ACP -> 15-methyl-trans-hexa-dec-2-enoyl-ACP + H2O in the cytosol. 15-methyl-3-hydroxy-hexa-decanoyl-ACP hydro-lyase (EC 4.2.1.59), no gene assigned.
- 15-methyl-trans-hexa-dec-2-enoyl-ACP + H+ + NADH -> 15-methyl-hexa-decanoyl-ACP + NAD+ in the cytosol. 15-methyl-trans-hexa-dec-2-enoyl-ACPNAD+ oxidoreductase (A-specific) (EC 1.3.1.9), encoded by SC7_RS03790.
- 2-methylbutanoyl-ACP,2-methylbutyryl-ACP + H+ + Malonyl-[acyl-carrier protein] -> 4-methyl-3-oxo-hexanoyl-ACP + acyl carrier protein + CO2 in the cytosol. 4-methyl-3-oxo-hexanoyl-ACPmalonyl-[acyl-carrier-protein] C-acyltransferase (decarboxylating) (EC 2.3.1.41), encoded by SC7_RS18950 and (SC7_RS03795 or SC7_RS18925).
- 4-methyl-3-oxo-hexanoyl-ACP + H+ + NADPH <-> 4-methyl-3-hydroxy-hexanoyl-ACP + NADP+ in the cytosol. 4-methyl-3-oxo-hexanoyl-ACPNADP+ oxidoreductase (EC 1.1.1.100), encoded by SC7_RS18930.
- 4-methyl-3-hydroxy-hexanoyl-ACP -> 4-methyl-trans-hex-2-enoyl-ACP + H2O in the cytosol. 4-methyl-3-hydroxy-hexanoyl-ACP hydro-lyase (EC 4.2.1.59), no gene assigned.
- 4-methyl-trans-hex-2-enoyl-ACP + H+ + NADH -> 4-methyl-hexanoyl-ACP + NAD+ in the cytosol. 4-methyl-trans-hex-2-enoyl-ACPNAD+ oxidoreductase (A-specific) (EC 1.3.1.9), encoded by SC7_RS03790.
- 4-methyl-hexanoyl-ACP + H+ + Malonyl-[acyl-carrier protein] -> 6-methyl-3-oxo-octanoyl-ACP + acyl carrier protein + CO2 in the cytosol. 4-methyl-hexanoyl-ACPmalonyl-[acyl-carrier-protein] C-acyltransferase (decarboxylating) (EC 2.3.1.41), encoded by (SC7_RS18925 or SC7_RS03795) and SC7_RS18950.
- 6-methyl-3-oxo-octanoyl-ACP + H+ + NADPH <-> 6-methyl-3-hydroxy-octanoyl-ACP + NADP+ in the cytosol. 6-methyl-3-oxo-octanoyl-ACPNADP+ oxidoreductase (EC 1.1.1.100), encoded by SC7_RS18930.
- 6-methyl-3-hydroxy-octanoyl-ACP -> 6-methyl-trans-oct-2-enoyl-ACP + H2O in the cytosol. 6-methyl-3-hydroxy-octanoyl-ACP hydro-lyase (EC 4.2.1.59), no gene assigned.
- 6-methyl-trans-oct-2-enoyl-ACP + H+ + NADH -> 6-methyl-octanoyl-ACP + NAD+ in the cytosol. 6-methyl-trans-oct-2-enoyl-ACPNAD+ oxidoreductase (A-specific) (EC 1.3.1.9), encoded by SC7_RS03790.
- 6-methyl-octanoyl-ACP + H+ + Malonyl-[acyl-carrier protein] -> 8-methyl-3-oxo-decanoyl-ACP + acyl carrier protein + CO2 in the cytosol. 6-methyl-octanoyl-ACPmalonyl-[acyl-carrier-protein] C-acyltransferase (decarboxylating) (EC 2.3.1.41), encoded by SC7_RS18950 and (SC7_RS18925 or SC7_RS03795).
- 8-methyl-3-oxo-decanoyl-ACP + H+ + NADPH <-> 8-methyl-3-hydroxy-decanoyl-ACP + NADP+ in the cytosol. 8-methyl-3-oxo-decanoyl-ACPNADP+ oxidoreductase (EC 1.1.1.100), encoded by SC7_RS18930.
- 8-methyl-3-hydroxy-decanoyl-ACP -> 8-methyl-trans-dec-2-enoyl-ACP + H2O in the cytosol. 8-methyl-3-hydroxy-decanoyl-ACP hydro-lyase (EC 4.2.1.59), no gene assigned.
- 8-methyl-trans-dec-2-enoyl-ACP + H+ + NADH -> 8-methyl-decanoyl-ACP + NAD+ in the cytosol. 8-methyl-trans-dec-2-enoyl-ACPNAD+ oxidoreductase (A-specific) (EC 1.3.1.9), encoded by SC7_RS03790.
- 8-methyl-decanoyl-ACP + H+ + Malonyl-[acyl-carrier protein] -> 10-methyl-3-oxo-dodecanoyl-ACP + acyl carrier protein + CO2 in the cytosol. 8-methyl-decanoyl-ACPmalonyl-[acyl-carrier-protein] C-acyltransferase (decarboxylating) (EC 2.3.1.41), encoded by SC7_RS18950 and (SC7_RS03795 or SC7_RS18925).
- 10-methyl-3-oxo-dodecanoyl-ACP + H+ + NADPH <-> 10-methyl-3-hydroxy-dodecanoyl-ACP + NADP+ in the cytosol. 10-methyl-3-oxo-dodecanoyl-ACPNADP+ oxidoreductase (EC 1.1.1.100), encoded by SC7_RS18930.
- 10-methyl-3-hydroxy-dodecanoyl-ACP -> 10-methyl-trans-dodec-2-enoyl-ACP + H2O in the cytosol. 10-methyl-3-hydroxy-dodecanoyl-ACP hydro-lyase (EC 4.2.1.59), no gene assigned.
- 10-methyl-trans-dodec-2-enoyl-ACP + H+ + NADH -> 10-methyl-dodecanoyl-ACP + NAD+ in the cytosol. 10-methyl-trans-dodec-2-enoyl-ACPNAD+ oxidoreductase (A-specific) (EC 1.3.1.9), encoded by SC7_RS03790.
- 10-methyl-dodecanoyl-ACP + H+ + Malonyl-[acyl-carrier protein] -> 12-methyl-3-oxo-tetra-decanoyl-ACP + acyl carrier protein + CO2 in the cytosol. 10-methyl-dodecanoyl-ACPmalonyl-[acyl-carrier-protein] C-acyltransferase (decarboxylating) (EC 2.3.1.41), encoded by SC7_RS18950 and (SC7_RS18925 or SC7_RS03795).
- 12-methyl-3-oxo-tetra-decanoyl-ACP + H+ + NADPH <-> 12-methyl-3-hydroxy-tetra-decanoyl-ACP + NADP+ in the cytosol. 12-methyl-3-oxo-tetra-decanoyl-ACPNADP+ oxidoreductase (EC 1.1.1.100), encoded by SC7_RS18930.
- 12-methyl-3-hydroxy-tetra-decanoyl-ACP -> 12-methyl-trans-tetra-dec-2-enoyl-ACP + H2O in the cytosol. 12-methyl-3-hydroxy-tetra-decanoyl-ACP hydro-lyase (EC 4.2.1.59), no gene assigned.
- 12-methyl-trans-tetra-dec-2-enoyl-ACP + H+ + NADH -> 12-methyl-tetra-decanoyl-ACP + NAD+ in the cytosol. 12-methyl-trans-tetra-dec-2-enoyl-ACPNAD+ oxidoreductase (A-specific) (EC 1.3.1.9), encoded by SC7_RS03790.
- 12-methyl-tetra-decanoyl-ACP + H+ + Malonyl-[acyl-carrier protein] -> 14-methyl-3-oxo-hexa-decanoyl-ACP + acyl carrier protein + CO2 in the cytosol. 12-methyl-tetra-decanoyl-ACPmalonyl-[acyl-carrier-protein] C-acyltransferase (decarboxylating) (EC 2.3.1.41), encoded by (SC7_RS18925 or SC7_RS03795) and SC7_RS18950.
- 14-methyl-3-oxo-hexa-decanoyl-ACP + H+ + NADPH <-> 14-methyl-3-hydroxy-hexa-decanoyl-ACP + NADP+ in the cytosol. 14-methyl-3-oxo-hexa-decanoyl-ACPNADP+ oxidoreductase (EC 1.1.1.100), encoded by SC7_RS18930.
- 14-methyl-3-hydroxy-hexa-decanoyl-ACP -> 14-methyl-trans-hexa-dec-2-enoyl-ACP + H2O in the cytosol. 14-methyl-3-hydroxy-hexa-decanoyl-ACP hydro-lyase (EC 4.2.1.59), no gene assigned.
- 14-methyl-trans-hexa-dec-2-enoyl-ACP + H+ + NADH -> 14-methyl-hexa-decanoyl-ACP + NAD+ in the cytosol. 14-methyl-trans-hexa-dec-2-enoyl-ACPNAD+ oxidoreductase (A-specific) (EC 1.3.1.9), encoded by SC7_RS03790.
- 10-methyl-trans-undec-2-enoyl-ACP + H+ + NADH -> 10-methyl-undecanoyl-ACP + NAD+ in the cytosol. 10-methyl-trans-undec-2-enoyl-ACPNAD+ oxidoreductase (A-specific) (EC 1.3.1.9), encoded by SC7_RS03790.
- 10-methyl-undecanoyl-ACP + H+ + Malonyl-[acyl-carrier protein] -> 12-methyl-3-oxo-tridecanoyl-ACP + acyl carrier protein + CO2 in the cytosol. 10-methyl-undecanoyl-ACPmalonyl-[acyl-carrier-protein] C-acyltransferase (decarboxylating) (EC 2.3.1.41), encoded by SC7_RS18950 and (SC7_RS03795 or SC7_RS18925).
- 12-methyl-3-oxo-tridecanoyl-ACP + H+ + NADPH <-> 12-methyl-3-hydroxy-tridecanoyl-ACP + NADP+ in the cytosol. 12-methyl-3-oxo-tridecanoyl-ACPNADP+ oxidoreductase (EC 1.1.1.100), encoded by SC7_RS18930.
- 12-methyl-trans-tridec-2-enoyl-ACP + H+ + NADH -> 12-methyl-tridecanoyl-ACP + NAD+ in the cytosol. 12-methyl-trans-tridec-2-enoyl-ACPNAD+ oxidoreductase (A-specific) (EC 1.3.1.9), encoded by SC7_RS03790.
- 12-methyl-tridecanoyl-ACP + H+ + Malonyl-[acyl-carrier protein] -> 14-methyl-3-oxo-pentadecanoyl-ACP + acyl carrier protein + CO2 in the cytosol. 12-methyl-tridecanoyl-ACPmalonyl-[acyl-carrier-protein] C-acyltransferase (decarboxylating) (EC 2.3.1.41), encoded by SC7_RS18950 and (SC7_RS18925 or SC7_RS03795).
- 14-methyl-3-oxo-pentadecanoyl-ACP + H+ + NADPH <-> 14-methyl-3-hydroxy-pentadecanoyl-ACP + NADP+ in the cytosol. 14-methyl-3-oxo-pentadecanoyl-ACPNADP+ oxidoreductase (EC 1.1.1.100), encoded by SC7_RS18930.
- 14-methyl-trans-pentadec-2-enoyl-ACP + H+ + NADH -> 14-methyl-pentadecanoyl-ACP + NAD+ in the cytosol. 14-methyl-trans-pentadec-2-enoyl-ACPNAD+ oxidoreductase (A-specific) (EC 1.3.1.9), encoded by SC7_RS03790.
- 4-methyl-trans-pent-2-enoyl-ACP + H+ + NADH -> 4-methyl-pentanoyl-ACP + NAD+ in the cytosol. 4-methyl-trans-pent-2-enoyl-ACPNAD+ oxidoreductase (A-specific) (EC 1.3.1.9), encoded by SC7_RS03790.
- 4-methyl-pentanoyl-ACP + H+ + Malonyl-[acyl-carrier protein] -> 6-methyl-3-oxo-heptanoyl-ACP + acyl carrier protein + CO2 in the cytosol. 4-methyl-pentanoyl-ACPmalonyl-[acyl-carrier-protein] C-acyltransferase (decarboxylating) (EC 2.3.1.41), encoded by (SC7_RS18925 or SC7_RS03795) and SC7_RS18950.
- 6-methyl-3-oxo-heptanoyl-ACP + H+ + NADPH <-> 6-methyl-3-hydroxy-heptanoyl-ACP + NADP+ in the cytosol. 6-methyl-3-oxo-heptanoyl-ACPNADP+ oxidoreductase (EC 1.1.1.100), encoded by SC7_RS18930.
- 6-methyl-trans-hept-2-enoyl-ACP + H+ + NADH -> 6-methyl-heptanoyl-ACP + NAD+ in the cytosol. 6-methyl-trans-hept-2-enoyl-ACPNAD+ oxidoreductase (A-specific) (EC 1.3.1.9), encoded by SC7_RS03790.
- 6-methyl-heptanoyl-ACP + H+ + Malonyl-[acyl-carrier protein] -> 8-methyl-3-oxo-nonanoyl-ACP + acyl carrier protein + CO2 in the cytosol. 6-methyl-heptanoyl-ACPmalonyl-[acyl-carrier-protein] C-acyltransferase (decarboxylating) (EC 2.3.1.41), encoded by (SC7_RS18925 or SC7_RS03795) and SC7_RS18950.
- 8-methyl-3-oxo-nonanoyl-ACP + H+ + NADPH <-> 8-methyl-3-hydroxy-nonanoyl-ACP + NADP+ in the cytosol. 8-methyl-3-oxo-nonanoyl-ACPNADP+ oxidoreductase (EC 1.1.1.100), encoded by SC7_RS18930.
- 8-methyl-trans-non-2-enoyl-ACP + H+ + NADH -> 8-methyl-nonanoyl-ACP + NAD+ in the cytosol. 8-methyl-trans-non-2-enoyl-ACPNAD+ oxidoreductase (A-specific) (EC 1.3.1.9), encoded by SC7_RS03790.
- 8-methyl-nonanoyl-ACP + H+ + Malonyl-[acyl-carrier protein] -> 10-methyl-3-oxo-undecanoyl-ACP + acyl carrier protein + CO2 in the cytosol. 8-methyl-nonanoyl-ACPmalonyl-[acyl-carrier-protein] C-acyltransferase (decarboxylating) (EC 2.3.1.41), encoded by SC7_RS18950 and (SC7_RS03795 or SC7_RS18925).
- 10-methyl-3-oxo-undecanoyl-ACP + H+ + NADPH <-> 10-methyl-3-hydroxy-undecanoyl-ACP + NADP+ in the cytosol. 10-methyl-3-oxo-undecanoyl-ACPNADP+ oxidoreductase (EC 1.1.1.100), encoded by SC7_RS18930.
- ATP + CoA + tetradecanoate (n-C14:0) -> AMP + Diphosphate + Tetradecanoyl-CoA (n-C14:0CoA) in the cytosol. Fatty-Acid- Coenzyme A Ligase (Tetradecanoate) (EC 6.2.1.3), encoded by SC7_RS04280.
- ATP + CoA + Hexadecanoate (n-C16:0) -> AMP + Palmitoyl-CoA (n-C16:0CoA) + Diphosphate in the cytosol. C160 Fatty Acid Activation (EC 6.2.1.3), encoded by SC7_RS04280.
- ATP + CoA + Hexadecenoate (n-C16:1) <-> AMP + Hexadecenoyl-CoA (n-C16:1CoA) + Diphosphate in the cytosol. Fatty-Acid- Coenzyme A Ligase (Hexadecenoate), encoded by SC7_RS04280.
- ATP + CoA + octadecanoate (n-C18:0) -> AMP + Diphosphate + Stearoyl-CoA (n-C18:0CoA) in the cytosol. C180 Fatty Acid Activation (EC 6.2.1.3), encoded by SC7_RS04280.
- ATP + CoA + octadecenoate (n-C18:1) -> AMP + Octadecenoyl-CoA (n-C18:1CoA) + Diphosphate in the cytosol. C181 Fatty Acid Activation (EC 6.2.1.3), encoded by SC7_RS04280.
- ATP + CoA + Fatty acid (Anteiso-C15:0) <-> fa4coa,Anteiso-C15:0 CoA Anteisopentadecanoyl-CoA + AMP + Diphosphate in the cytosol. fatty-acid--CoA ligase (ANTEISO15) (EC 6.2.1.3), encoded by SC7_RS04280.
- ATP + CoA + Fatty acid (Anteiso-C17:0) <-> fa12coa,Anteiso-C17:0 CoA Anteisoheptadecanoyl-CoA + AMP + Diphosphate in the cytosol. fatty-acid--CoA ligase (ANTEISO17) (EC 6.2.1.3), encoded by SC7_RS04280.
- ATP + CoA + Fatty acid (Iso-C14:0) <-> AMP + fa1coa,Iso-C14:0 CoA Isotetradecanoyl-CoA + Diphosphate in the cytosol. fatty-acid--CoA ligase (ISO14) (EC 6.2.1.3), encoded by SC7_RS04280.
- ATP + CoA + Fatty acid (Iso-C15:0) <-> AMP + fa3coa,Iso-C15:0 CoA Isopentadecanoyl-CoA + Diphosphate in the cytosol. fatty-acid--CoA ligase (ISO15) (EC 6.2.1.3), encoded by SC7_RS04280.
- ATP + CoA + Fatty acid (iso-C16:0) <-> AMP + fa6coa,Iso-C16:0 CoA Isohexadecanoyl-CoA + Diphosphate in the cytosol. fatty-acid--CoA ligase (ISO16) (EC 6.2.1.3), encoded by SC7_RS04280.
- ATP + CoA + Fatty acid (Iso-C17:0) <-> AMP + fa11coa, Iso-C17:0 CoA Isoheptadecanoyl-CoA + Diphosphate in the cytosol. fatty-acid--CoA ligase (ISO17) (EC 6.2.1.3), encoded by SC7_RS04280.
- Acetyl-ACP + H+ + Malonyl-[acyl-carrier protein] -> acyl carrier protein + Acetoacetyl-ACP + CO2 in the cytosol. beta-ketoacyl-ACP synthase (EC 2.3.1.41), encoded by (SC7_RS03795 or SC7_RS18925) and SC7_RS18950.
- Acetoacetyl-ACP + H+ + NADPH <-> (3R)-3-Hydroxyacyl-[acyl-carrier protein] + NADP+ in the cytosol. 3-oxoacyl-[acyl-carrier-protein] reductase (n-C4:0) (EC 1.1.1.100), encoded by SC7_RS18930.
- (3R)-3-Hydroxyacyl-[acyl-carrier protein] -> But-2-enoyl-[acyl-carrier protein] + H2O in the cytosol. 3-hydroxyacyl-[acyl-carrier-protein] dehydratase (n-C4:0) (EC 4.2.1.59), no gene assigned.
- But-2-enoyl-[acyl-carrier protein] + H+ + NADH -> Butyryl-ACP (n-C4:0ACP) + NAD+ in the cytosol. enoyl-[acyl-carrier-protein] reductase (NADH) (n-C4:0) (EC 1.3.1.9), encoded by SC7_RS03790.
- Butyryl-ACP (n-C4:0ACP) + H+ + Malonyl-[acyl-carrier protein] -> 3-Oxohexanoyl-[acyl-carrier protein] + acyl carrier protein + CO2 in the cytosol. 3-oxoacyl-[acyl-carrier-protein] synthase (n-C6:0) (EC 2.3.1.41), encoded by (SC7_RS03795 or SC7_RS18925) and SC7_RS18950.
- 3-Oxohexanoyl-[acyl-carrier protein] + H+ + NADPH <-> (R)-3-Hydroxyhexanoyl-[acyl-carrier protein] + NADP+ in the cytosol. 3-oxoacyl-[acyl-carrier-protein] reductase (n-C6:0) (EC 1.1.1.100), encoded by SC7_RS18930.
- (R)-3-Hydroxyhexanoyl-[acyl-carrier protein] -> H2O + trans-Hex-2-enoyl-[acyl-carrier protein] in the cytosol. 3-hydroxyacyl-[acyl-carrier-protein] dehydratase (n-C6:0) (EC 4.2.1.59), no gene assigned.
- H+ + NADH + trans-Hex-2-enoyl-[acyl-carrier protein] -> Hexanoyl-ACP (n-C6:0ACP) + NAD+ in the cytosol. enoyl-[acyl-carrier-protein] reductase (NADH) (n-C6:0) (EC 1.3.1.9), encoded by SC7_RS03790.
- H+ + Hexanoyl-ACP (n-C6:0ACP) + Malonyl-[acyl-carrier protein] -> 3-Oxooctanoyl-[acyl-carrier protein] + acyl carrier protein + CO2 in the cytosol. 3-oxoacyl-[acyl-carrier-protein] synthase (n-C8:0) (EC 2.3.1.41), encoded by SC7_RS18950 and (SC7_RS18925 or SC7_RS03795).
- 3-Oxooctanoyl-[acyl-carrier protein] + H+ + NADPH <-> (R)-3-Hydroxyoctanoyl-[acyl-carrier protein] + NADP+ in the cytosol. 3-oxoacyl-[acyl-carrier-protein] reductase (n-C8:0) (EC 1.1.1.100), encoded by SC7_RS18930.
- (R)-3-Hydroxyoctanoyl-[acyl-carrier protein] -> H2O + trans-Oct-2-enoyl-[acyl-carrier protein] in the cytosol. 3-hydroxyacyl-[acyl-carrier-protein] dehydratase (n-C8:0) (EC 4.2.1.59), no gene assigned.
- H+ + NADH + trans-Oct-2-enoyl-[acyl-carrier protein] -> NAD+ + Octanoyl-ACP (n-C8:0ACP) in the cytosol. enoyl-[acyl-carrier-protein] reductase (NADH) (n-C8:0) (EC 1.3.1.9), encoded by SC7_RS03790.
- H+ + Malonyl-[acyl-carrier protein] + Octanoyl-ACP (n-C8:0ACP) -> 3-Oxodecanoyl-[acyl-carrier protein] + acyl carrier protein + CO2 in the cytosol. 3-oxoacyl-[acyl-carrier-protein] synthase (n-C10:0) (EC 2.3.1.41), encoded by (SC7_RS18925 or SC7_RS03795) and SC7_RS18950.
- 3-Oxodecanoyl-[acyl-carrier protein] + H+ + NADPH <-> (R)-3-Hydroxydecanoyl-[acyl-carrier protein] + NADP+ in the cytosol. 3-oxoacyl-[acyl-carrier-protein] reductase (n-C10:0) (EC 1.1.1.100), encoded by SC7_RS18930.
- (R)-3-Hydroxydecanoyl-[acyl-carrier protein] -> H2O + trans-Dec-2-enoyl-[acyl-carrier protein] in the cytosol. 3-hydroxyacyl-[acyl-carrier-protein] dehydratase (n-C10:0) (EC 4.2.1.59), no gene assigned.
- H+ + NADH + trans-Dec-2-enoyl-[acyl-carrier protein] -> Decanoyl-ACP (n-C10:0ACP) + NAD+ in the cytosol. enoyl-[acyl-carrier-protein] reductase (NADH) (n-C10:0) (EC 1.3.1.9), encoded by SC7_RS03790.
- Decanoyl-ACP (n-C10:0ACP) + H+ + Malonyl-[acyl-carrier protein] -> 3-Oxododecanoyl-[acyl-carrier protein] + acyl carrier protein + CO2 in the cytosol. 3-oxoacyl-[acyl-carrier-protein] synthase (n-C12:0) (EC 2.3.1.41), encoded by SC7_RS18950 and (SC7_RS03795 or SC7_RS18925).
- 3-Oxododecanoyl-[acyl-carrier protein] + H+ + NADPH <-> (R)-3-Hydroxydodecanoyl-[acyl-carrier protein] + NADP+ in the cytosol. 3-oxoacyl-[acyl-carrier-protein] reductase (n-C12:0) (EC 1.1.1.100), encoded by SC7_RS18930.
- (R)-3-Hydroxydodecanoyl-[acyl-carrier protein] -> H2O + trans-Dodec-2-enoyl-[acyl-carrier protein] in the cytosol. 3-hydroxyacyl-[acyl-carrier-protein] dehydratase (n-C12:0) (EC 4.2.1.59), no gene assigned.
- H+ + NADH + trans-Dodec-2-enoyl-[acyl-carrier protein] -> Dodecanoyl-ACP (n-C12:0ACP) + NAD+ in the cytosol. enoyl-[acyl-carrier-protein] reductase (NADH) (n-C12:0) (EC 1.3.1.9), encoded by SC7_RS03790.
- Dodecanoyl-ACP (n-C12:0ACP) + H+ + Malonyl-[acyl-carrier protein] -> 3-Oxotetradecanoyl-[acyl-carrier protein] + acyl carrier protein + CO2 in the cytosol. 3-oxoacyl-[acyl-carrier-protein] synthase (n-C14:0) (EC 2.3.1.41), encoded by (SC7_RS03795 or SC7_RS18925) and SC7_RS18950.
- 3-Oxotetradecanoyl-[acyl-carrier protein] + H+ + NADPH <-> (R)-3-Hydroxytetradecanoyl-[acyl-carrier protein] + NADP+ in the cytosol. 3-oxoacyl-[acyl-carrier-protein] reductase (n-C14:0) (EC 1.1.1.100), encoded by SC7_RS18930.
- (R)-3-Hydroxytetradecanoyl-[acyl-carrier protein] -> H2O + trans-Tetradec-2-enoyl-[acyl-carrier protein] in the cytosol. 3-hydroxyacyl-[acyl-carrier-protein] dehydratase (n-C14:0) (EC 4.2.1.59), no gene assigned.
- H+ + NADH + trans-Tetradec-2-enoyl-[acyl-carrier protein] -> Myristoyl-ACP (n-C14:0ACP) + NAD+ in the cytosol. enoyl-[acyl-carrier-protein] reductase (NADH) (n-C14:0) (EC 1.3.1.9), encoded by SC7_RS03790.
- H+ + Malonyl-[acyl-carrier protein] + Myristoyl-ACP (n-C14:0ACP) -> 3-Oxohexadecanoyl-[acyl-carrier protein] + acyl carrier protein + CO2 in the cytosol. 3-oxoacyl-[acyl-carrier-protein] synthase (n-C16:0) (EC 2.3.1.41), encoded by SC7_RS18950 and (SC7_RS03795 or SC7_RS18925).
- 3-Oxohexadecanoyl-[acyl-carrier protein] + H+ + NADPH <-> R-3-hydroxypalmitoyl-[acyl-carrier protein] + NADP+ in the cytosol. 3-oxoacyl-[acyl-carrier-protein] reductase (n-C16:0) (EC 1.1.1.100), encoded by SC7_RS18930.
- R-3-hydroxypalmitoyl-[acyl-carrier protein] -> H2O + trans-Hexadec-2-enoyl-[acyl-carrier protein] in the cytosol. 3-hydroxyacyl-[acyl-carrier-protein] dehydratase (n-C16:0) (EC 4.2.1.59), no gene assigned.
- H+ + NADH + trans-Hexadec-2-enoyl-[acyl-carrier protein] -> NAD+ + Palmitoyl-ACP (n-C16:0ACP) in the cytosol. enoyl-[acyl-carrier-protein] reductase (NADH) (n-C16:0) (EC 1.3.1.9), encoded by SC7_RS03790.
- H+ + Malonyl-[acyl-carrier protein] + Palmitoyl-ACP (n-C16:0ACP) -> 3-Oxooctadecanoyl-[acyl-carrier protein] + acyl carrier protein + CO2 in the cytosol. 3-oxoacyl-[acyl-carrier-protein] synthase (n-C18:0) (EC 2.3.1.41), encoded by SC7_RS18950 and (SC7_RS18925 or SC7_RS03795).
- 3-Oxooctadecanoyl-[acyl-carrier protein] + H+ + NADPH <-> (R)-3-Hydroxyoctadecanoyl-[acyl-carrier protein] + NADP+ in the cytosol. 3-oxoacyl-[acyl-carrier-protein] reductase (n-C18:0) (EC 1.1.1.100), encoded by SC7_RS18930.
- (R)-3-Hydroxyoctadecanoyl-[acyl-carrier protein] -> H2O + trans-octadec-2-enoyl-[acyl-carrier protein] in the cytosol. 3-hydroxyacyl-[acyl-carrier-protein] dehydratase (n-C18:0) (EC 4.2.1.59), no gene assigned.
- H+ + NADH + trans-octadec-2-enoyl-[acyl-carrier protein] -> NAD+ + Octadecanoyl-ACP (n-C18:0ACP) in the cytosol. enoyl-[acyl-carrier-protein] reductase (NADH) (n-C18:0) (EC 1.3.1.9), encoded by SC7_RS03790.